One subsystem of PneurophiliaMK1 (maureencarey/paradigm), a genome-scale metabolic model of an organism or community that the file does not name: 13 reactions and 14 genes.
The model file names no subsystems; reactions are grouped by the subsystem or pathway that their identifiers have in BiGG, VMH, KEGG or MetaCyc, so a group may be only a fragment of its pathway.

1. Acetate-CoA ligase (ADP-forming), EC 6.2.1.13
   ATP + CoA + Propionate (n-C3:0) => ADP + Phosphate + Propanoyl-CoA  (cytosol)
   Genes: M153_236710001-t31_1-p1 or M153_9253000998-t31_1-p1

2. L-fucose isomerase, EC 5.3.1.3
   D Arabinose => D-Ribulose  (cytosol)
   Genes: M153_2100019407-t31_1-p1

3. Glycerol-3-phosphate dehydrogenase (NADP), EC 1.1.1.94
   Glycerol 3-phosphate + NADP+ => Dihydroxyacetone phosphate + H+ + NADPH  (cytosol)
   Genes: M153_5470004277-t31_1-p1

4. Phosphofructokinase, EC 2.7.1.56, 2.7.1.11, 2.7.1.144
   ATP + D-Tagatose 6-phosphate => ADP + H+ + D-Tagatose 1,6-biphosphate  (cytosol)
   Genes: (M153_3910005435-t31_1-p1 and M153_3910005435-t31_1-p1) or M153_3910005435-t31_1-p1

5. 2,5-diketo-D-gluconate reductase
   2,5-diketo-D-gluconate + H+ + NADPH => 2-Dehydro-L-gulonate + NADP+  (cytosol)
   Genes: M153_2100048694-t31_1-p1

6. Hexokinase (D-mannose:ATP), EC 2.7.1.7, 2.7.1.1
   ATP + D-Mannose => ADP + H+ + D-Mannose 6-phosphate  (cytosol)
   Genes: M153_2710002389-t31_1-p1

7. Mannose-6-phosphate isomerase, EC 5.3.1.8
   D-Mannose 6-phosphate => D-Fructose 6-phosphate  (cytosol)
   Genes: M153_1295900081-t31_1-p1

8. Alcohol dehydrogenase (glycerol), EC 1.1.1.72, 1.1.1.21
   D-Glyceraldehyde + H+ + NADH => Glycerol + NAD+  (cytosol)
   Genes: M153_2100048694-t31_1-p1

9. Phosphoglucomutase, EC 5.4.2.8, 5.4.2.2, 5.4.2.5
   D-Glucose 1-phosphate => D-Glucose 6-phosphate  (cytosol)
   Genes: M153_147730001-t31_1-p1

10. Alpha,alpha-trehalose-phosphate synthase (UDP-forming), EC 2.4.1.15
   D-Glucose 6-phosphate + UDPglucose => H+ + Alpha,alpha'-Trehalose 6-phosphate + UDP  (cytosol)
   Genes: (M153_1750001674-t31_1-p1 and M153_9500001603-t31_1-p1 and M153_9500001603-t31_1-p1) or (M153_1750001674-t31_1-p1 and M153_9500001603-t31_1-p1) or M153_163450001-t31_1-p1 or M153_60220001-t31_1-p1 or M153_9500001603-t31_1-p1

11. Trehalose-phosphatase, EC 3.1.3.12
   H2O + Alpha,alpha'-Trehalose 6-phosphate => Phosphate + Trehalose  (cytosol)
   Genes: (M153_1750001674-t31_1-p1 and M153_9500001603-t31_1-p1 and M153_9500001603-t31_1-p1) or (M153_1750001674-t31_1-p1 and M153_9500001603-t31_1-p1) or M153_1750001674-t31_1-p1 or M153_9500001603-t31_1-p1

12. Alpha,alpha-trehalase, EC 3.2.1.28
   H2O + Trehalose => 2 D-Glucose  (cytosol)

13. Phosphomannomutase, EC 5.4.2.8
   D-Mannose 1-phosphate => D-Mannose 6-phosphate  (cytosol)
   Genes: M153_1295900081-t31_1-p1 or M153_2449000812-t31_1-p1

Genes: M153_236710001-t31_1-p1, M153_9253000998-t31_1-p1, M153_2100019407-t31_1-p1, M153_5470004277-t31_1-p1, M153_1295900081-t31_1-p1, M153_3910005435-t31_1-p1, M153_1750001674-t31_1-p1, M153_9500001603-t31_1-p1, M153_163450001-t31_1-p1, M153_60220001-t31_1-p1, M153_2100048694-t31_1-p1, M153_2710002389-t31_1-p1, M153_147730001-t31_1-p1, M153_2449000812-t31_1-p1

Subsystem: Alternate Carbon Metabolism